One subsystem of Generic genome-scale metabolic model of Homo sapiens (QuantitativeBiology/ai-hackathon-humangem), a genome-scale metabolic model of Homo sapiens: 138 reactions and 105 genes.

1. unspecific monooxygenase (arachidonate), EC 1.14.14.1
   arachidonate + H+ + NADPH + O2 -> 7-HETE + H2O + NADP+  (cytosol)
   Genes: CYP3A43 or CYP2D6 or CYP3A5 or CYP2C18 or CYP2E1 or CYP2J2 or CYP1B1 or CYP2C9 or CYP2C8 or CYP1A1 or CYP1A2 or CYP4B1 or CYP2U1 or CYP3A4 or CYP3A7 or CYP2C19 or CYP2S1 or CYP4F11 or CYP4Z1 or CYP4F12 or CYP4F8 or CYP2B6 or CYP2F1 or CYP2A13 or CYP2A7 or CYP2A6

2. unspecific monooxygenase (arachidonate), EC 1.14.14.1
   arachidonate + H+ + NADPH + O2 -> 8-HETE + H2O + NADP+  (cytosol)
   Genes: CYP3A43 or CYP2D6 or CYP3A5 or CYP2C18 or CYP2E1 or CYP2J2 or CYP1B1 or CYP2C9 or CYP2C8 or CYP1A1 or CYP1A2 or CYP4B1 or CYP2U1 or CYP3A4 or CYP3A7 or CYP2C19 or CYP2S1 or CYP4F11 or CYP4Z1 or CYP4F12 or CYP4F8 or CYP2F1 or CYP2A13 or CYP2A7 or CYP2A6
   MetaNetX MNXR205225

3. unspecific monooxygenase (arachidonate), EC 1.14.14.1
   arachidonate + H+ + NADPH + O2 -> 9-HETE + H2O + NADP+  (cytosol)
   Genes: CYP3A43 or CYP2D6 or CYP3A5 or CYP2C18 or CYP2E1 or CYP2J2 or CYP1B1 or CYP2C9 or CYP2C8 or CYP1A1 or CYP1A2 or CYP4B1 or CYP2U1 or CYP3A4 or CYP3A7 or CYP2C19 or CYP2S1 or CYP4F11 or CYP4Z1 or CYP4F12 or CYP4F8 or CYP2B6 or CYP2F1 or CYP2A13 or CYP2A7 or CYP2A6
   MetaNetX MNXR205226

4. arachidonic acid:oxygen 1-oxidoreductase, EC 1.14.14.1, 1.14.15.3
   arachidonate + H+ + NADPH + O2 -> 20-HETE + H2O + NADP+  (cytosol)
   Genes: CYP3A43 or CYP2D6 or CYP3A5 or CYP2C18 or CYP2E1 or CYP2J2 or CYP1B1 or CYP2C9 or CYP2C8 or CYP1A1 or CYP1A2 or CYP4B1 or CYP2U1 or CYP3A4 or CYP3A7 or CYP2C19 or CYP2S1 or CYP4F11 or CYP4Z1 or CYP4F12 or CYP4F8 or CYP2B6 or CYP2F1 or CYP2A13 or CYP2A7 or CYP2A6 or CYP4A11
   KEGG R07041; MetaNetX MNXR145872

5. unspecific monooxygenase (arachidonate), EC 1.14.14.1
   arachidonate + H+ + NADPH + O2 -> 11-HETE + H2O + NADP+  (cytosol)
   Genes: CYP3A43 or CYP2D6 or CYP3A5 or CYP2C18 or CYP2E1 or CYP2J2 or CYP1B1 or CYP2C9 or CYP2C8 or CYP1A1 or CYP1A2 or CYP4B1 or CYP2U1 or CYP3A4 or CYP3A7 or CYP2C19 or CYP2S1 or CYP4F11 or CYP4Z1 or CYP4F12 or CYP4F8 or CYP2B6 or CYP2F1 or CYP2A13 or CYP2A7 or CYP2A6
   MetaNetX MNXR205227

6. unspecific monooxygenase (arachidonate), EC 1.14.14.1
   arachidonate + H+ + NADPH + O2 -> 13-HETE + H2O + NADP+  (cytosol)
   Genes: CYP3A43 or CYP2D6 or CYP3A5 or CYP2C18 or CYP2E1 or CYP2J2 or CYP1B1 or CYP2C9 or CYP2C8 or CYP1A1 or CYP1A2 or CYP4B1 or CYP2U1 or CYP3A4 or CYP3A7 or CYP2C19 or CYP2S1 or CYP4F11 or CYP4Z1 or CYP4F12 or CYP4F8 or CYP2B6 or CYP2F1 or CYP2A13 or CYP2A7 or CYP2A6

7. unspecific monooxygenase (arachidonate), EC 1.14.14.1
   arachidonate + H+ + NADPH + O2 -> 16(R)-HETE + H2O + NADP+  (cytosol)
   Genes: CYP3A43 or CYP2D6 or CYP3A5 or CYP2C18 or CYP2E1 or CYP2J2 or CYP1B1 or CYP2C9 or CYP2C8 or CYP1A1 or CYP1A2 or CYP4B1 or CYP2U1 or CYP3A4 or CYP3A7 or CYP2C19 or CYP2S1 or CYP4F11 or CYP4Z1 or CYP4F12 or CYP4F8 or CYP2B6 or CYP2F1 or CYP2A13 or CYP2A7 or CYP2A6
   KEGG R07054; MetaNetX MNXR110764

8. unspecific monooxygenase (arachidonate), EC 1.14.14.1
   arachidonate + H+ + NADPH + O2 -> 17-HETE + H2O + NADP+  (cytosol)
   Genes: CYP3A43 or CYP2D6 or CYP3A5 or CYP2C18 or CYP2E1 or CYP2J2 or CYP1B1 or CYP2C9 or CYP2C8 or CYP1A1 or CYP1A2 or CYP4B1 or CYP2U1 or CYP3A4 or CYP3A7 or CYP2C19 or CYP2S1 or CYP4F11 or CYP4Z1 or CYP4F12 or CYP4F8 or CYP2B6 or CYP2F1 or CYP2A13 or CYP2A7 or CYP2A6
   MetaNetX MNXR205228

9. unspecific monooxygenase (arachidonate), EC 1.14.14.1
   arachidonate + H+ + NADPH + O2 -> 18-HETE + H2O + NADP+  (cytosol)
   Genes: CYP3A43 or CYP2D6 or CYP3A5 or CYP2C18 or CYP2E1 or CYP2J2 or CYP1B1 or CYP2C9 or CYP2C8 or CYP1A1 or CYP1A2 or CYP4B1 or CYP2U1 or CYP3A4 or CYP3A7 or CYP2C19 or CYP2S1 or CYP4F11 or CYP4Z1 or CYP4F12 or CYP4F8 or CYP2B6 or CYP2F1 or CYP2A13 or CYP2A7 or CYP2A6

10. unspecific monooxygenase (arachidonate), EC 1.14.14.1
   arachidonate + H+ + NADPH + O2 -> 19(S)-HETE + H2O + NADP+  (cytosol)
   Genes: CYP3A43 or CYP2D6 or CYP3A5 or CYP2C18 or CYP2E1 or CYP2J2 or CYP1B1 or CYP2C9 or CYP2C8 or CYP1A1 or CYP1A2 or CYP4B1 or CYP2U1 or CYP3A4 or CYP3A7 or CYP2C19 or CYP2S1 or CYP4F11 or CYP4Z1 or CYP4F12 or CYP4F8 or CYP2B6 or CYP2F1 or CYP2A13 or CYP2A7 or CYP2A6
   KEGG R07046; MetaNetX MNXR149745

11. unspecific monooxygenase (arachidonate), EC 1.14.14.1
   arachidonate + H+ + NADPH + O2 -> 5,6-EET + H2O + NADP+  (cytosol)
   Genes: CYP3A43 or CYP2D6 or CYP3A5 or CYP2C18 or CYP2E1 or CYP2J2 or CYP1B1 or CYP2C9 or CYP2C8 or CYP1A1 or CYP1A2 or CYP4B1 or CYP2U1 or CYP3A4 or CYP3A7 or CYP2C19 or CYP2S1 or CYP4F11 or CYP4Z1 or CYP4F12 or CYP4F8 or CYP2B6 or CYP2F1 or CYP2A13 or CYP2A7 or CYP2A6
   KEGG R07052; MetaNetX MNXR110762

12. 5,6-EET hydrolase, EC 3.3.2.9, 3.3.2.10
   5,6-EET + H2O -> 5,6-DHET  (cytosol)
   Genes: EPHX2 or EPHX1
   KEGG R07111; MetaNetX MNXR110819

13. unspecific monooxygenase (arachidonate), EC 1.14.14.1
   arachidonate + FADH2 + O2 -> 5,6-EET + FAD + H2O  (cytosol)
   Genes: CYP3A43 or CYP2D6 or CYP3A5 or CYP2C18 or CYP2E1 or CYP2J2 or CYP1B1 or CYP2C9 or CYP2C8 or CYP1A1 or CYP1A2 or CYP4B1 or CYP2U1 or CYP3A4 or CYP3A7 or CYP2C19 or CYP2S1 or CYP4F11 or CYP4Z1 or CYP4F12 or CYP4F8 or CYP2B6 or CYP2F1 or CYP2A13 or CYP2A7 or CYP2A6
   Evidence: PMID 8651708
   MetaNetX MNXR103862

14. unspecific monooxygenase (arachidonate), EC 1.14.14.1
   arachidonate + FADH2 + O2 -> 5,6-EET + FAD + H2O  (endoplasmic reticulum)
   Genes: CYP3A43 or CYP2D6 or CYP3A5 or CYP2C18 or CYP2E1 or CYP2J2 or CYP1B1 or CYP2C9 or CYP2C8 or CYP1A1 or CYP1A2 or CYP4B1 or CYP2U1 or CYP3A4 or CYP3A7 or CYP2C19 or CYP2S1 or CYP4F11 or CYP4Z1 or CYP4F12 or CYP4F8 or CYP2B6 or CYP2F1 or CYP2A13 or CYP2A7 or CYP2A6
   Evidence: PMID 8651708
   MetaNetX MNXR103862

15. unspecific monooxygenase (arachidonate), EC 1.14.14.1
   arachidonate + H+ + NADPH + O2 -> 8,9-EET + H2O + NADP+  (cytosol)
   Genes: CYP3A43 or CYP2D6 or CYP3A5 or CYP2C18 or CYP2E1 or CYP2J2 or CYP1B1 or CYP2C9 or CYP2C8 or CYP1A1 or CYP1A2 or CYP4B1 or CYP2U1 or CYP3A4 or CYP3A7 or CYP2C19 or CYP2S1 or CYP4F11 or CYP4Z1 or CYP4F12 or CYP4F8 or CYP2B6 or CYP2F1 or CYP2A13 or CYP2A7 or CYP2A6
   KEGG R07051; MetaNetX MNXR110761

16. 8,9-EET hydrolase, EC 3.3.2.9, 3.3.2.10
   8,9-EET + H2O -> 8,9-DHET  (cytosol)
   Genes: EPHX2 or EPHX1
   Rhea 44048; KEGG R07110; MetaNetX MNXR110818

17. unspecific monooxygenase (arachidonate), EC 1.14.14.1
   arachidonate + FADH2 + O2 -> 8,9-EET + FAD + H2O  (cytosol)
   Genes: CYP3A43 or CYP2D6 or CYP3A5 or CYP2C18 or CYP2E1 or CYP2J2 or CYP1B1 or CYP2C9 or CYP2C8 or CYP1A1 or CYP1A2 or CYP4B1 or CYP2U1 or CYP3A4 or CYP3A7 or CYP2C19 or CYP2S1 or CYP4F11 or CYP4Z1 or CYP4F12 or CYP4F8 or CYP2B6 or CYP2F1 or CYP2A13 or CYP2A7 or CYP2A6
   Evidence: PMID 8651708
   MetaNetX MNXR103864

18. unspecific monooxygenase (arachidonate), EC 1.14.14.1
   arachidonate + FADH2 + O2 -> 8,9-EET + FAD + H2O  (endoplasmic reticulum)
   Genes: CYP3A43 or CYP2D6 or CYP3A5 or CYP2C18 or CYP2E1 or CYP2J2 or CYP1B1 or CYP2C9 or CYP2C8 or CYP1A1 or CYP1A2 or CYP4B1 or CYP2U1 or CYP3A4 or CYP3A7 or CYP2C19 or CYP2S1 or CYP4F11 or CYP4Z1 or CYP4F12 or CYP4F8 or CYP2B6 or CYP2F1 or CYP2A13 or CYP2A7 or CYP2A6
   Evidence: PMID 8651708
   MetaNetX MNXR103864

19. unspecific monooxygenase (arachidonate), EC 1.14.14.1
   arachidonate + H+ + NADPH + O2 -> 11,12-EET + H2O + NADP+  (cytosol)
   Genes: CYP3A43 or CYP2D6 or CYP3A5 or CYP2C18 or CYP2E1 or CYP2J2 or CYP1B1 or CYP2C9 or CYP2C8 or CYP1A1 or CYP1A2 or CYP4B1 or CYP2U1 or CYP3A4 or CYP3A7 or CYP2C19 or CYP2S1 or CYP4F11 or CYP4Z1 or CYP4F12 or CYP4F8 or CYP2B6 or CYP2F1 or CYP2A13 or CYP2A7 or CYP2A6
   KEGG R07050; MetaNetX MNXR110760

20. 11,12-EET hydrolase, EC 3.3.2.9, 3.3.2.10
   11,12-EET + H2O -> 11,12-DHET  (cytosol)
   Genes: EPHX2 or EPHX1
   Rhea 44044; KEGG R07109; MetaNetX MNXR110817

21. 3-hydroxyacyl-CoA dehydrogenase (11,12-EET), EC 1.1.1.35, 1.3.3.6, 2.3.1.176, 2.3.1.16, 3.1.2.2, 4.2.1.17, 5.1.99.4, 6.2.1.-
   11,12-EET + ATP + CoA + 2 H2O + NAD+ + O2 -> 9,10-epoxy-(6Z,12Z)-octadecadienoic acid + acetyl-CoA + AMP + H2O2 + NADH + PPi  (cytosol)
   Genes: ACAA1 or HSD17B10 or HADHA or ACOX3 or ACOT7 or ACOT8 or ACOT2 or ECHS1 or SLC27A1 or HSD17B4 or BAAT or HADHB or HADH or SLC27A2 or SLC27A3 or AASDH or ACOX1 or ACSF2 or SLC27A4 or ACAA2 or ACSF3 or ACOT4 or ACOT1 or AMACR

22. 3-hydroxyacyl-CoA dehydrogenase (9,10-epoxy-(6Z,12Z)-octadecadienoic acid), EC 1.1.1.35, 1.3.3.6, 2.3.1.176, 2.3.1.16, 3.1.2.2, 4.2.1.17, 5.1.99.4, 6.2.1.-
   9,10-epoxy-(6Z,12Z)-octadecadienoic acid + ATP + CoA + 2 H2O + NAD+ + O2 -> 7,8-epoxy-(4Z,10Z)-hexadecadienoic acid + acetyl-CoA + AMP + 2 H+ + H2O2 + NADH + PPi  (cytosol)
   Genes: ACAA1 or HSD17B10 or HADHA or ACOX3 or ACOT7 or ACOT8 or ACOT2 or ECHS1 or SLC27A1 or HSD17B4 or BAAT or HADHB or HADH or SLC27A2 or SLC27A3 or AASDH or ACOX1 or ACSF2 or SLC27A4 or ACAA2 or ACSF3 or ACOT4 or ACOT1 or AMACR
   MetaNetX MNXR205240

23. 3-hydroxyacyl-CoA dehydrogenase (7,8-epoxy-(4Z,10Z)-hexadecadienoic acid), EC 1.1.1.35, 1.3.3.6, 2.3.1.176, 2.3.1.16, 3.1.2.2, 4.2.1.17, 5.1.99.4, 6.2.1.-
   7,8-epoxy-(4Z,10Z)-hexadecadienoic acid + ATP + CoA + 2 H2O + NAD+ + O2 -> 5,6-epoxy-(8Z)-tetradecenoic acid + acetyl-CoA + AMP + H2O2 + NADH + PPi  (cytosol)
   Genes: ACAA1 or HSD17B10 or HADHA or ACOX3 or ACOT7 or ACOT8 or ACOT2 or ECHS1 or SLC27A1 or HSD17B4 or BAAT or HADHB or HADH or SLC27A2 or SLC27A3 or AASDH or ACOX1 or ACSF2 or SLC27A4 or ACAA2 or ACSF3 or ACOT4 or ACOT1
   MetaNetX MNXR205241

24. unspecific monooxygenase (arachidonate), EC 1.14.14.1
   arachidonate + FADH2 + O2 -> 11,12-EET + FAD + H2O  (cytosol)
   Genes: CYP3A43 or CYP2D6 or CYP3A5 or CYP2C18 or CYP2E1 or CYP2J2 or CYP1B1 or CYP2C9 or CYP2C8 or CYP1A1 or CYP1A2 or CYP4B1 or CYP2U1 or CYP3A4 or CYP3A7 or CYP2C19 or CYP2S1 or CYP4F11 or CYP4Z1 or CYP4F12 or CYP4F8 or CYP2B6 or CYP2F1 or CYP2A13 or CYP2A7 or CYP2A6
   Evidence: PMID 8651708
   MetaNetX MNXR103863

25. unspecific monooxygenase (arachidonate), EC 1.14.14.1
   arachidonate + H+ + NADPH + O2 -> 14,15-EET + H2O + NADP+  (cytosol)
   Genes: CYP3A43 or CYP2D6 or CYP3A5 or CYP2C18 or CYP2E1 or CYP2J2 or CYP1B1 or CYP2C9 or CYP2C8 or CYP1A1 or CYP1A2 or CYP4B1 or CYP2U1 or CYP3A4 or CYP3A7 or CYP2C19 or CYP2S1 or CYP4F11 or CYP4Z1 or CYP4F12 or CYP4X1 or CYP4F8 or CYP2B6 or CYP2F1 or CYP2A13 or CYP2A7 or CYP2A6
   KEGG R07048; MetaNetX MNXR110758

26. 14,15-EET hydrolase, EC 3.3.2.9, 3.3.2.10
   14,15-EET + H2O -> 14,15-DHET  (cytosol)
   Genes: EPHX2 or EPHX1
   Rhea 44040; KEGG R07108; MetaNetX MNXR110816

27. 3-hydroxyacyl-CoA dehydrogenase (14,15-EET), EC 1.1.1.35, 1.3.3.6, 2.3.1.176, 2.3.1.16, 3.1.2.2, 4.2.1.17, 5.1.99.4, 6.2.1.-
   14,15-EET + ATP + CoA + 2 H2O + NAD+ + O2 -> 12,13-epoxy-(6Z,9Z)-octadecadienoic acid + acetyl-CoA + AMP + H2O2 + NADH + PPi  (cytosol)
   Genes: ACAA1 or HSD17B10 or HADHA or ACOX3 or ACOT7 or ACOT8 or ACOT2 or ECHS1 or SLC27A1 or HSD17B4 or BAAT or HADHB or HADH or SLC27A2 or SLC27A3 or AASDH or ACOX1 or ACSF2 or SLC27A4 or ACAA2 or ACSF3 or ACOT4 or ACOT1 or AMACR

28. 3-hydroxyacyl-CoA dehydrogenase (12,13-epoxy-(6Z,9Z)-octadecadienoic acid), EC 1.1.1.35, 1.3.3.6, 2.3.1.176, 2.3.1.16, 3.1.2.2, 4.2.1.17, 5.1.99.4, 6.2.1.-
   12,13-epoxy-(6Z,9Z)-octadecadienoic acid + ATP + CoA + 2 H2O + NAD+ + O2 -> 10,11-epoxy-(4Z,7Z)-hexadecadienoic acid + acetyl-CoA + AMP + 2 H+ + H2O2 + NADH + PPi  (cytosol)
   Genes: ACAA1 or HSD17B10 or HADHA or ACOX3 or ACOT7 or ACOT8 or ACOT2 or ECHS1 or SLC27A1 or HSD17B4 or BAAT or HADHB or HADH or SLC27A2 or SLC27A3 or AASDH or ACOX1 or ACSF2 or SLC27A4 or ACAA2 or ACSF3 or ACOT4 or ACOT1 or AMACR
   MetaNetX MNXR205243

29. 3-hydroxyacyl-CoA dehydrogenase (10,11-epoxy-(4Z,7Z)-hexadecadienoic acid), EC 1.1.1.35, 1.3.3.6, 2.3.1.176, 2.3.1.16, 3.1.2.2, 4.2.1.17, 5.1.99.4, 6.2.1.-
   10,11-epoxy-(4Z,7Z)-hexadecadienoic acid + ATP + CoA + 2 H2O + NAD+ + NADPH + O2 -> 8,9-epoxy-(5Z)-tetradecenoic acid + acetyl-CoA + AMP + H+ + H2O2 + NADH + NADP+ + PPi  (cytosol)
   Genes: ACAA1 or HSD17B10 or HADHA or ACOX3 or ACOT7 or ACOT8 or ACOT2 or ECHS1 or SLC27A1 or HSD17B4 or BAAT or HADHB or HADH or SLC27A2 or SLC27A3 or AASDH or ACOX1 or ACSF2 or SLC27A4 or ACAA2 or ACSF3 or ACOT4 or ACOT1 or AMACR
   MetaNetX MNXR205244

30. unspecific monooxygenase (arachidonate), EC 1.14.14.1
   arachidonate + FADH2 + O2 -> 14,15-EET + FAD + H2O  (cytosol)
   Genes: CYP3A43 or CYP2D6 or CYP3A5 or CYP2C18 or CYP2E1 or CYP2J2 or CYP1B1 or CYP2C9 or CYP2C8 or CYP1A1 or CYP1A2 or CYP4B1 or CYP2U1 or CYP3A4 or CYP3A7 or CYP2C19 or CYP2S1 or CYP4F11 or CYP4Z1 or CYP4F12 or CYP4X1 or CYP4F8 or CYP2B6 or CYP2F1 or CYP2A13 or CYP2A7 or CYP2A6
   Evidence: PMID 8651708
   MetaNetX MNXR103865

31. unspecific monooxygenase (arachidonate), EC 1.14.14.1
   arachidonate + FADH2 + O2 -> 14,15-EET + FAD + H2O  (endoplasmic reticulum)
   Genes: CYP3A43 or CYP2D6 or CYP3A5 or CYP2C18 or CYP2E1 or CYP2J2 or CYP1B1 or CYP2C9 or CYP2C8 or CYP1A1 or CYP1A2 or CYP4B1 or CYP2U1 or CYP3A4 or CYP3A7 or CYP2C19 or CYP2S1 or CYP4F11 or CYP4Z1 or CYP4F12 or CYP4X1 or CYP4F8 or CYP2B6 or CYP2F1 or CYP2A13 or CYP2A7 or CYP2A6
   Evidence: PMID 8651708
   MetaNetX MNXR103865

32. Arachidonate:oxygen 5-oxidoreductase, EC 1.13.11.34
   arachidonate + O2 -> 5(S)-HPETE  (cytosol)
   Genes: ALOX5
   Evidence: PMID 3118366, 3164719, 3006030
   Rhea 17485; KEGG R01595; MetaNetX MNXR147378

33. arachidonate:oxygen 5-oxidoreductase, EC 1.13.11.34
   5(S)-HPETE -> H2O + leukotriene A4  (cytosol)
   Genes: ALOX5
   Evidence: PMID 3164719, 3118366, 3006030
   Rhea 17961; KEGG R03058; MetaNetX MNXR197871

34. Glutathione: 5-HPETE oxidoreductase, EC 1.11.1.9
   5(S)-HPETE + 2 GSH -> 5(S)-HETE + GSSG + H2O  (cytosol)
   Genes: GPX7 or PRDX6 or GPX8 or GPX4 or GPX2 or GPX6 or GPX3 or GPX5 or GPX1
   Rhea 48620; KEGG R07034; MetaNetX MNXR142118

35. arachidonate 12-lipoxygenase, 12S type (5(S)-HETE), EC 1.13.11.31
   5(S)-HETE + 2 H+ + O2 -> H2O + leukotriene B4  (cytosol)
   Genes: ALOX12
   Evidence: PMID 1326548, 7929234

36. Carbonyl Reductase (NADPH), EC 1.1.1.184
   leukotriene B4 + NADP+ <-> 5-oxo-12-HETE + H+ + NADPH  (cytosol)
   Genes: CBR1 or CBR3
   Evidence: PMID 1326548, 7929234
   MetaNetX MNXR103916

37. 5-oxo-12-HETE to 5-oxo-6-trans-LTB4 conversion
   5-oxo-12-HETE <-> 5-oxo-6-trans-LTB4  (cytosol)
   Evidence: PMID 1326548, 7929234
   MetaNetX MNXR103915

38. carbonyl reductase (NADPH) (5,12-DiHETE), EC 1.1.1.184
   5,12-DiHETE + NADP+ <-> 5-oxo-12-HETE + H+ + NADPH  (cytosol)
   Genes: DHRS4 or CBR1 or CBR3
   Evidence: PMID 7929234, 1326548
   MetaNetX MNXR103916

39. Leukotriene-B4 20-Monooxygenase, EC 1.14.14.94
   H+ + leukotriene B4 + NADPH + O2 -> 5,12,20-TriHETE + H2O + NADP+  (cytosol)
   Evidence: PMID 10224163, 2377602, 9837935
   MetaNetX MNXR102291

40. leukotriene-B4 20-monooxygenase (5(S)-HETE), EC 1.14.14.94
   5(S)-HETE + H+ + NADPH + O2 -> 20-hydroxy-5S-HETE + H2O + NADP+  (cytosol)
   Genes: CYP4F11 or CYP4F22 or CYP4F2 or CYP4F8 or CYP4F3
   Evidence: PMID 7929234, 1326548
   MetaNetX MNXR143345

41. arachidonate 5-lipoxygenase (5(S)-HETE), EC 1.13.11.34
   5(S)-HETE + 2 H+ + O2 -> 5,15-DiHETE + H2O  (cytosol)
   Genes: ALOX5
   Evidence: PMID 1326548, 7929234

42. carbonyl reductase (NADPH) (5(S)-HETE), EC 1.1.1.184
   5(S)-HETE + NADP+ <-> 5-oxo-ETE + H+ + NADPH  (cytosol)
   Genes: DHRS4 or CBR1 or CBR3
   Evidence: PMID 1326548, 7929234
   MetaNetX MNXR143347

43. arachidonate 12-lipoxygenase, 12S type (5-oxo-ETE), EC 1.13.11.31
   5-oxo-ETE + 2 H+ + O2 -> 5-oxo-12-HETE + H2O  (cytosol)
   Genes: ALOX12
   Evidence: PMID 7929234, 1326548
   MetaNetX MNXR103949

44. Arachidonate 12-Lipoxygenase, EC 1.13.11.31
   2 5-oxo-ETE + O2 -> 2 5-oxo-12-HETE  (cytosol)
   Genes: ALOX12
   Evidence: PMID 1326548, 7929234
   MetaNetX MNXR103949

45. Glutathione: 15-HPETE oxidoreductase, EC 1.11.1.9
   15(S)-HETE + GSSG + H2O <-> 15(S)-HPETE + 2 GSH  (cytosol)
   Genes: GPX7 or PRDX6 or GPX8 or GPX4 or GPX2 or GPX6 or GPX3 or GPX5 or GPX1
   Rhea 76695; KEGG R07035; MetaNetX MNXR110746

46. unspecific monooxygenase (15(S)-HPETE), EC 1.14.14.1
   15(S)-HPETE <-> 15H-11,12-EETA  (cytosol)
   Genes: CYP3A43 or CYP2D6 or CYP3A5 or CYP2C18 or CYP2E1 or CYP2J2 or CYP1B1 or CYP2C9 or CYP2C8 or CYP1A1 or CYP1A2 or CYP4B1 or CYP2U1 or CYP3A4 or CYP3A7 or CYP2C19 or CYP2S1 or CYP4F11 or CYP4Z1 or CYP4F12 or CYP4F8 or CYP2B6 or CYP2F1 or CYP2A13 or CYP2A7 or CYP2A6
   KEGG R07042; MetaNetX MNXR110752

47. unspecific monooxygenase (11,12,15-THETA), EC 1.14.14.1
   11,12,15-THETA <-> 15H-11,12-EETA + H2O  (cytosol)
   Genes: CYP3A43 or CYP2D6 or CYP3A5 or CYP2C18 or CYP2E1 or CYP2J2 or CYP1B1 or CYP2C9 or CYP2C8 or CYP1A1 or CYP1A2 or CYP4B1 or CYP2U1 or CYP3A4 or CYP3A7 or CYP2C19 or CYP2S1 or CYP4F11 or CYP4Z1 or CYP4F12 or CYP4F8 or CYP2B6 or CYP2F1 or CYP2A13 or CYP2A7 or CYP2A6
   KEGG R07044; MetaNetX MNXR110754

48. unspecific monooxygenase (11h-14,15-EETA), EC 1.14.14.1
   11h-14,15-EETA <-> 15(S)-HPETE  (cytosol)
   Genes: CYP3A43 or CYP2D6 or CYP3A5 or CYP2C18 or CYP2E1 or CYP2J2 or CYP1B1 or CYP2C9 or CYP2C8 or CYP1A1 or CYP1A2 or CYP4B1 or CYP2U1 or CYP3A4 or CYP3A7 or CYP2C19 or CYP2S1 or CYP4F11 or CYP4Z1 or CYP4F12 or CYP4F8 or CYP2B6 or CYP2F1 or CYP2A13 or CYP2A7 or CYP2A6
   KEGG R07043; MetaNetX MNXR110753

49. arachidonate 12-lipoxygenase, 12S type (14,15-DiHETE), EC 1.13.11.31
   14,15-DiHETE <-> 15(S)-HPETE  (cytosol)
   Genes: ALOX12
   Evidence: PMID 10224163
   MetaNetX MNXR103778

50. arachidonate 5-lipoxygenase (15(S)-HPETE), EC 1.13.11.34
   15(S)-HPETE + O2 -> 5,6-epoxytetraene + H2O2  (cytosol)
   Genes: ALOX5
   Evidence: PMID 9870464, 11323741
   MetaNetX MNXR103777

51. microsomal epoxide hydrolase (5,6-epoxytetraene), EC 3.3.2.9, 3.3.2.10
   5,6-epoxytetraene + H2O <-> lipoxin B4  (cytosol)
   Genes: EPHX2 or EPHX1
   Evidence: PMID 11323741, 9870464
   KEGG R07032; MetaNetX MNXR103779

52. microsomal epoxide hydrolase (5,6-epoxytetraene), EC 3.3.2.9, 3.3.2.10
   5,6-epoxytetraene + H2O <-> lipoxin A4  (cytosol)
   Genes: EPHX2 or EPHX1
   Evidence: PMID 9870464, 11323741
   KEGG R07031; MetaNetX MNXR103780

53. arachidonate 12-lipoxygenase, 12S type (12(S)-HPETE), EC 1.13.11.31
   12(S)-HPETE + 2 GSH -> 12(S)-HETE + GSSG + H2O  (cytosol)
   Genes: ALOX12
   MetaNetX MNXR195464

54. 12(S)-HETE oxidation
   12(S)-HETE + NADP+ -> 12-oxoETE + H+ + NADPH  (cytosol)
   MetaNetX MNXR205234

55. leukotriene-B4 20-monooxygenase (12(S)-HETE), EC 1.14.14.94
   12(S)-HETE + H+ + NADPH + O2 -> 12,20-diHETE + H2O + NADP+  (cytosol)
   Genes: CYP4F11 or CYP4F22 or CYP4F2 or CYP4F8 or CYP4F3
   Evidence: PMID 3040745
   MetaNetX MNXR103946

56. arachidonate 12-lipoxygenase, 12S type (12(S)-HETE), EC 1.13.11.31
   12(S)-HETE + 2 H+ + O2 -> 11,12-dihydroxy-(5E,7E,9E,14Z)-eicosatetraenoate + H2O  (cytosol)
   Genes: ALOX12
   MetaNetX MNXR205245

57. 12(S)-HETE reduction, EC 1.3.1.-
   12(S)-HETE + H+ + NADH <-> 12-hetre + NAD+  (cytosol)
   Genes: PTGR1 or HSD17B12 or TECRL
   MetaNetX MNXR205246

58. arachidonate 5-lipoxygenase (12(S)-HETE), EC 1.13.11.34
   12(S)-HETE + 2 H+ + O2 -> H2O + leukotriene B4  (cytosol)
   Genes: ALOX5
   Evidence: PMID 9837935, 2377602, 10224163
   MetaNetX MNXR158401

59. glutathione transferase (GSH), EC 2.5.1.18
   GSH + hepoxilin A3 <-> hepoxilin A3-c  (cytosol)
   Genes: MGST1 or GSTO2 or GSTP1 or MGST2 or GSTZ1 or GSTT2B or GSTM1 or GSTM5 or GSTM3 or MGST3 or PTGES or GSTO1 or HPGDS or GSTM4 or GSTA4 or GSTA3 or GSTA5 or GSTK1 or GSTM2 or GSTA1 or GSTA2
   Evidence: PMID 9755286

60. arachidonate 12-lipoxygenase, 12S type (8(S)-HPETE), EC 1.13.11.31
   8(S)-HPETE + 2 GSH -> 8(S)-HETE + GSSG + H2O  (cytosol)
   Genes: ALOX12
   MetaNetX MNXR200041

61. Glutathione: 5-HPETE oxidoreductase, EC 1.11.1.9
   5(S)-HPETE + 2 GSH -> 5(S)-HETE + GSSG + H2O  (mitochondria)
   Genes: GPX7 or PRDX6 or GPX8 or GPX4 or GPX2 or GPX6 or GPX3 or GPX5 or GPX1
   Rhea 48620; KEGG R07034; MetaNetX MNXR142118

62. arachidonate 12-lipoxygenase, 12S type (5(S)-HETE), EC 1.13.11.31
   5(S)-HETE + 2 H+ + O2 -> H2O + leukotriene B4  (mitochondria)
   Genes: ALOX12
   Evidence: PMID 1326548, 7929234

63. Carbonyl Reductase (NADPH), EC 1.1.1.184
   leukotriene B4 + NADP+ <-> 5-oxo-12-HETE + H+ + NADPH  (mitochondria)
   Genes: DHRS4
   Evidence: PMID 1326548, 7929234
   MetaNetX MNXR103916

64. Carbonyl Reductase (NADPH), EC 1.1.1.184
   5(S)-HETE + NADP+ <-> 5-oxo-ETE + H+ + NADPH  (mitochondria)
   Genes: DHRS4
   Evidence: PMID 1326548, 7929234
   MetaNetX MNXR143347

65. Arachidonate 12-Lipoxygenase, EC 1.13.11.31
   2 5-oxo-ETE + O2 -> 2 5-oxo-12-HETE  (mitochondria)
   Evidence: PMID 1326548, 7929234
   MetaNetX MNXR103949

66. arachidonate 12-lipoxygenase, 12S type (5(S)-HETE), EC 1.13.11.31
   5(S)-HETE + 2 H+ + O2 -> H2O + leukotriene B4  (endoplasmic reticulum)
   Genes: ALOX12
   Evidence: PMID 1326548, 7929234

67. Leukotriene-B4 20-Monooxygenase, EC 1.14.14.94
   H+ + leukotriene B4 + NADPH + O2 -> 5,12,20-TriHETE + H2O + NADP+  (endoplasmic reticulum)
   Genes: CYP4F22 or CYP4F2 or CYP4F3
   Evidence: PMID 10224163, 2377602, 9837935
   MetaNetX MNXR102291

68. leukotriene-B4 20-monooxygenase (5,12-DiHETE), EC 1.14.14.94
   5,12-DiHETE + H+ + NADPH + O2 -> 5,12,20-TriHETE + H2O + NADP+  (cytosol)
   Genes: CYP4F11 or CYP4F22 or CYP4F2 or CYP4F8 or CYP4F3
   Evidence: PMID 9837935, 2377602, 10224163

69. arachidonate:oxygen 15-oxidoreductase, EC 1.13.11.33
   arachidonate + O2 -> 15(S)-HPETE  (cytosol)
   Genes: ALOX15 or ALOX15B
   Rhea 16869; KEGG R01593; MetaNetX MNXR147376

70. arachidonate:oxygen 15-oxidoreductase, EC 1.13.11.33
   arachidonate + O2 -> 15(S)-HPETE  (nucleus)
   Genes: ALOX15 or ALOX15B
   Rhea 16869; KEGG R01593; MetaNetX MNXR147376

71. arachidonate 12-lipoxygenase, 12S type (14,15-DiHETE), EC 1.13.11.31
   14,15-DiHETE <-> 15(S)-HPETE  (nucleus)
   Genes: ALOX12
   Evidence: PMID 10224163
   MetaNetX MNXR103778

72. arachidonate 5-lipoxygenase (15(S)-HPETE), EC 1.13.11.34
   15(S)-HPETE + O2 -> 5,6-epoxytetraene + H2O2  (nucleus)
   Genes: ALOX5
   Evidence: PMID 9870464, 11323741
   MetaNetX MNXR103777

73. microsomal epoxide hydrolase (5,6-epoxytetraene), EC 3.3.2.9, 3.3.2.10
   5,6-epoxytetraene + H2O <-> lipoxin B4  (nucleus)
   Genes: EPHX2 or EPHX1
   Evidence: PMID 11323741, 9870464
   KEGG R07032; MetaNetX MNXR103779

74. microsomal epoxide hydrolase (5,6-epoxytetraene), EC 3.3.2.9, 3.3.2.10
   5,6-epoxytetraene + H2O <-> lipoxin A4  (nucleus)
   Genes: EPHX2 or EPHX1
   Evidence: PMID 9870464, 11323741
   KEGG R07031; MetaNetX MNXR103780

75. arachidonate:oxygen 15-oxidoreductase, EC 1.13.11.33
   arachidonate + O2 -> 15(S)-HPETE  (endoplasmic reticulum)
   Genes: ALOX15 or ALOX15B
   Rhea 16869; KEGG R01593; MetaNetX MNXR147376

76. arachidonate 5-lipoxygenase (15(S)-HPETE), EC 1.13.11.34
   15(S)-HPETE + O2 -> 5,6-epoxytetraene + H2O2  (endoplasmic reticulum)
   Genes: ALOX5
   Evidence: PMID 9870464, 11323741
   MetaNetX MNXR103777

77. microsomal epoxide hydrolase (5,6-epoxytetraene), EC 3.3.2.9, 3.3.2.10
   5,6-epoxytetraene + H2O <-> lipoxin B4  (endoplasmic reticulum)
   Genes: EPHX2 or EPHX1
   Evidence: PMID 11323741, 9870464
   KEGG R07032; MetaNetX MNXR103779

78. microsomal epoxide hydrolase (5,6-epoxytetraene), EC 3.3.2.9, 3.3.2.10
   5,6-epoxytetraene + H2O <-> lipoxin A4  (endoplasmic reticulum)
   Genes: EPHX2 or EPHX1
   Evidence: PMID 9870464, 11323741
   KEGG R07031; MetaNetX MNXR103780

79. (15S)-15-Hydroxy-5,8,11-cis-13-trans-icosatetraenoate:NADP+ 15-oxidoreductase, EC 1.1.1.232
   15(S)-HETE + NADP+ -> 15-oxoETE + H+ + NADPH  (cytosol)
   Rhea 23264; KEGG R04518; MetaNetX MNXR108942

80. (15S)-15-Hydroxy-5,8,11-cis-13-trans-icosatetraenoate:NAD+ 15-oxidoreductase, EC 1.1.1.232
   15(S)-HETE + NAD+ -> 15-oxoETE + H+ + NADH  (cytosol)
   Rhea 23260; KEGG R04517; MetaNetX MNXR108941

81. unspecific monooxygenase (11,14,15-THETA), EC 1.14.14.1
   11,14,15-THETA <-> 11h-14,15-EETA + H2O  (cytosol)
   Genes: CYP3A43 or CYP2D6 or CYP3A5 or CYP2C18 or CYP2E1 or CYP2J2 or CYP1B1 or CYP2C9 or CYP2C8 or CYP1A1 or CYP1A2 or CYP4B1 or CYP2U1 or CYP3A4 or CYP3A7 or CYP2C19 or CYP2S1 or CYP4F11 or CYP4Z1 or CYP4F12 or CYP4F8 or CYP2B6 or CYP2F1 or CYP2A13 or CYP2A7 or CYP2A6
   KEGG R07045; MetaNetX MNXR110755

82. prostaglandin-endoperoxide synthase (arachidonate), EC 1.14.99.1
   arachidonate + H+ + NADPH + O2 -> 15(R)-HETE + H2O + NADP+  (cytosol)
   Genes: PTGS2 or PTGS1

83. arachidonate 5-lipoxygenase (15(R)-HETE), EC 1.13.11.34
   15(R)-HETE + O2 -> (5S,6S)-epoxy-(15R)-hydroxy-ETE + H2O  (cytosol)
   Genes: ALOX5
   Evidence: PMID 11323741, 11323741, 9870464
   MetaNetX MNXR103597

84. microsomal epoxide hydrolase ((5S,6S)-epoxy-(15R)-hydroxy-ETE), EC 3.3.2.9, 3.3.2.10
   (5S,6S)-epoxy-(15R)-hydroxy-ETE + H2O <-> 15-epi-lipoxin A4  (cytosol)
   Genes: EPHX2 or EPHX1
   Evidence: PMID 11323741, 9870464, 11323741
   MetaNetX MNXR103586

85. microsomal epoxide hydrolase ((5S,6S)-epoxy-(15R)-hydroxy-ETE), EC 3.3.2.9, 3.3.2.10
   (5S,6S)-epoxy-(15R)-hydroxy-ETE + H2O <-> 15-epi-lipoxin B4  (cytosol)
   Genes: EPHX2 or EPHX1
   Evidence: PMID 11323741, 11323741, 9870464
   MetaNetX MNXR103588

86. prostaglandin-endoperoxide synthase (arachidonate), EC 1.14.99.1
   arachidonate + H+ + NADPH + O2 -> 15(R)-HETE + H2O + NADP+  (endoplasmic reticulum)
   Genes: PTGS2 or PTGS1

87. arachidonate 5-lipoxygenase (15(R)-HETE), EC 1.13.11.34
   15(R)-HETE + O2 -> (5S,6S)-epoxy-(15R)-hydroxy-ETE + H2O  (endoplasmic reticulum)
   Genes: ALOX5
   Evidence: PMID 11323741, 11323741, 9870464
   MetaNetX MNXR103597

88. microsomal epoxide hydrolase ((5S,6S)-epoxy-(15R)-hydroxy-ETE), EC 3.3.2.9, 3.3.2.10
   (5S,6S)-epoxy-(15R)-hydroxy-ETE + H2O <-> 15-epi-lipoxin A4  (endoplasmic reticulum)
   Genes: EPHX2 or EPHX1
   Evidence: PMID 11323741, 9870464, 11323741
   MetaNetX MNXR103586

89. microsomal epoxide hydrolase ((5S,6S)-epoxy-(15R)-hydroxy-ETE), EC 3.3.2.9, 3.3.2.10
   (5S,6S)-epoxy-(15R)-hydroxy-ETE + H2O <-> 15-epi-lipoxin B4  (endoplasmic reticulum)
   Genes: EPHX2 or EPHX1
   Evidence: PMID 11323741, 11323741, 9870464
   MetaNetX MNXR103588

90. arachidonate 5-lipoxygenase (14,15-DiHETE), EC 1.13.11.34
   14,15-DiHETE + 2 H+ + O2 -> H2O + lipoxin B4  (cytosol)
   Genes: ALOX5
   Evidence: PMID 9870464, 11323741
   MetaNetX MNXR103782

91. arachidonate 5-lipoxygenase (14,15-DiHETE), EC 1.13.11.34
   14,15-DiHETE + 2 H+ + O2 -> H2O + lipoxin B4  (nucleus)
   Genes: ALOX5
   Evidence: PMID 9870464, 11323741
   MetaNetX MNXR103782

92. arachidonate:oxygen 12-oxidoreductase, EC 1.13.11.31
   arachidonate + O2 -> 12(S)-HPETE  (cytosol)
   Genes: ALOX12
   Rhea 10428; KEGG R01596; MetaNetX MNXR173023

93. 12-HPETE hydroxymutase, EC 5.4.4.-
   12(S)-HPETE <-> hepoxilin B3  (cytosol)
   KEGG R07040; MetaNetX MNXR205235

94. Hepoxilin B3 hydrolase
   H2O + hepoxilin B3 <-> trioxilin B3  (cytosol)
   KEGG R07037; MetaNetX MNXR205236

95. 12-HPETE hydroxymutase, EC 1.11.1.9
   12(S)-HPETE <-> hepoxilin A3  (cytosol)
   Genes: GPX7 or PRDX6 or GPX8 or GPX4 or GPX2 or GPX6 or GPX3 or GPX5 or GPX1
   Evidence: PMID 9837935, 3942774, 2377602, 10224163
   KEGG R07039; MetaNetX MNXR151893

96. microsomal epoxide hydrolase (hepoxilin A3), EC 3.3.2.9, 3.3.2.10
   H2O + hepoxilin A3 <-> trioxilin A3  (cytosol)
   Genes: EPHX2 or EPHX1
   Evidence: PMID 3942774
   Rhea 16665; MetaNetX MNXR152233

97. leukotriene-B4 20-monooxygenase (hepoxilin A3), EC 1.14.14.94
   H+ + hepoxilin A3 + NADPH + O2 -> 20-OH-hepoxilin A3 + H2O + NADP+  (cytosol)
   Genes: CYP4F11 or CYP4F22 or CYP4F2 or CYP4F8 or CYP4F3
   Evidence: PMID 9837935, 2377602, 10224163
   MetaNetX MNXR206738

98. arachidonate:oxygen 12-oxidoreductase, EC 1.13.11.31
   arachidonate + O2 -> 12(S)-HPETE  (extracellular)
   Genes: ALOX12
   Rhea 10428; KEGG R01596; MetaNetX MNXR173023

99. 12-HPETE hydroxymutase, EC 1.11.1.9
   12(S)-HPETE <-> hepoxilin A3  (extracellular)
   Genes: GPX7 or PRDX6 or GPX8 or GPX4 or GPX2 or GPX6 or GPX3 or GPX5 or GPX1
   Evidence: PMID 9837935, 3942774, 2377602, 10224163
   KEGG R07039; MetaNetX MNXR151893

100. arachidonate:oxygen 12-oxidoreductase, EC 1.13.11.31
   arachidonate + O2 -> 12(S)-HPETE  (endoplasmic reticulum)
   Genes: ALOX12
   Rhea 10428; KEGG R01596; MetaNetX MNXR173023

101. arachidonate 12-lipoxygenase, 12S type (12(S)-HPETE), EC 1.13.11.31
   12(S)-HPETE + 2 GSH -> 12(S)-HETE + GSSG + H2O  (endoplasmic reticulum)
   Genes: ALOX12
   MetaNetX MNXR195464

102. leukotriene-B4 20-monooxygenase (12(S)-HETE), EC 1.14.14.94
   12(S)-HETE + H+ + NADPH + O2 -> 12,20-diHETE + H2O + NADP+  (endoplasmic reticulum)
   Genes: CYP4F11 or CYP4F22 or CYP4F2 or CYP4F8 or CYP4F3
   Evidence: PMID 3040745
   MetaNetX MNXR103946

103. arachidonate 5-lipoxygenase (12(S)-HETE), EC 1.13.11.34
   12(S)-HETE + 2 H+ + O2 -> H2O + leukotriene B4  (endoplasmic reticulum)
   Genes: ALOX5
   Evidence: PMID 9837935, 2377602, 10224163
   MetaNetX MNXR158401

104. 12-HPETE hydroxymutase, EC 1.11.1.9
   12(S)-HPETE <-> hepoxilin A3  (endoplasmic reticulum)
   Genes: GPX7 or PRDX6 or GPX8 or GPX4 or GPX2 or GPX6 or GPX3 or GPX5 or GPX1
   Evidence: PMID 9837935, 3942774, 2377602, 10224163
   KEGG R07039; MetaNetX MNXR151893

105. glutathione transferase (GSH), EC 2.5.1.18
   GSH + hepoxilin A3 <-> hepoxilin A3-c  (endoplasmic reticulum)
   Genes: MGST1 or GSTO2 or GSTP1 or MGST2 or GSTZ1 or GSTT2B or GSTM1 or GSTM5 or GSTM3 or MGST3 or PTGES or GSTO1 or HPGDS or GSTM4 or GSTA4 or GSTA3 or GSTA5 or GSTK1 or GSTM2 or GSTA1 or GSTA2
   Evidence: PMID 9755286

106. microsomal epoxide hydrolase (hepoxilin A3), EC 3.3.2.9, 3.3.2.10
   H2O + hepoxilin A3 <-> trioxilin A3  (endoplasmic reticulum)
   Genes: EPHX2 or EPHX1
   Evidence: PMID 3942774
   Rhea 16665; MetaNetX MNXR152233

107. leukotriene-B4 20-monooxygenase (hepoxilin A3), EC 1.14.14.94
   H+ + hepoxilin A3 + NADPH + O2 -> 20-OH-hepoxilin A3 + H2O + NADP+  (endoplasmic reticulum)
   Genes: CYP4F11 or CYP4F22 or CYP4F2 or CYP4F8 or CYP4F3
   Evidence: PMID 9837935, 2377602, 10224163
   MetaNetX MNXR206738

108. Arachidonate:oxygen 8-oxidoreductase, EC 1.13.11.31
   arachidonate + O2 -> 8(S)-HPETE  (cytosol)
   Genes: ALOX12
   Rhea 38675; KEGG R07053; MetaNetX MNXR110763

109. Arachidonate: oxygen 11-oxidoreductase, EC 1.13.11.31
   arachidonate + O2 -> (11R)-HPETE  (cytosol)
   Genes: ALOX12
   Rhea 42280; KEGG R07047; MetaNetX MNXR110757

110. fatty acid amide hydrolase (arachidonate), EC 3.5.1.99
   arachidonate + glycerol + 5 H+ -> 2 H2O + noladin-ether  (cytosol)
   Genes: FAAH

111. Arachidonate 5-Lipoxygenase, EC 1.13.11.34
   15(R)-HETE + O2 -> (5S,6S)-epoxy-(15R)-hydroxy-ETE + H2O  (nucleus)
   Genes: ALOX5
   Evidence: PMID 11323741, 9870464
   MetaNetX MNXR103597

112. palmitoyl-CoA hydrolase (arachidonyl-CoA), EC 3.1.2.2, 3.1.2.22
   arachidonoyl-CoA + H2O -> arachidonate + CoA + H+  (peroxisome)
   Genes: ACOT7 or ACOT2 or PPT1 or BAAT or ACOT4 or ACOT1 or ACOT6 or PPT2 or EGFL8
   Evidence: PMID 10092594, 6151837
   Rhea 40151; KEGG R08183; MetaNetX MNXR146771

113. arachidonate:oxygen 15-oxidoreductase, EC 1.13.11.33
   arachidonate + O2 -> 15(S)-HPETE  (peroxisome)
   Genes: ALOX15 or ALOX15B
   Rhea 16869; KEGG R01593; MetaNetX MNXR147376

114. arachidonate 5-lipoxygenase (15(S)-HPETE), EC 1.13.11.34
   15(S)-HPETE + FAD -> 5,6-epoxytetraene + FADH2  (peroxisome)
   Genes: ALOX5
   Evidence: PMID 9870464, 11323741
   MetaNetX MNXR103777

115. microsomal epoxide hydrolase (5,6-epoxytetraene), EC 3.3.2.9, 3.3.2.10
   5,6-epoxytetraene + H2O <-> lipoxin B4  (peroxisome)
   Genes: EPHX2 or EPHX1
   Evidence: PMID 11323741, 9870464
   KEGG R07032; MetaNetX MNXR103779

116. microsomal epoxide hydrolase (5,6-epoxytetraene), EC 3.3.2.9, 3.3.2.10
   5,6-epoxytetraene + H2O <-> lipoxin A4  (peroxisome)
   Genes: EPHX2 or EPHX1
   Evidence: PMID 9870464, 11323741
   KEGG R07031; MetaNetX MNXR103780

117. prostaglandin-endoperoxide synthase (arachidonate), EC 1.14.99.1
   arachidonate + H+ + NADPH + O2 -> 15(R)-HETE + H2O + NADP+  (peroxisome)
   Genes: PTGS2 or PTGS1

118. arachidonate 5-lipoxygenase (15(R)-HETE), EC 1.13.11.34
   15(R)-HETE + O2 -> (5S,6S)-epoxy-(15R)-hydroxy-ETE + H2O  (peroxisome)
   Genes: ALOX5
   Evidence: PMID 11323741, 11323741, 9870464
   MetaNetX MNXR103597

119. microsomal epoxide hydrolase ((5S,6S)-epoxy-(15R)-hydroxy-ETE), EC 3.3.2.9, 3.3.2.10
   (5S,6S)-epoxy-(15R)-hydroxy-ETE + H2O <-> 15-epi-lipoxin A4  (peroxisome)
   Genes: EPHX2 or EPHX1
   Evidence: PMID 11323741, 9870464, 11323741
   MetaNetX MNXR103586

120. microsomal epoxide hydrolase ((5S,6S)-epoxy-(15R)-hydroxy-ETE), EC 3.3.2.9, 3.3.2.10
   (5S,6S)-epoxy-(15R)-hydroxy-ETE + H2O <-> 15-epi-lipoxin B4  (peroxisome)
   Genes: EPHX2 or EPHX1
   Evidence: PMID 11323741, 11323741, 9870464
   MetaNetX MNXR103588

121. arachidonate:oxygen 12-oxidoreductase, EC 1.13.11.31
   arachidonate + O2 -> 12(S)-HPETE  (peroxisome)
   Genes: ALOX12
   Rhea 10428; KEGG R01596; MetaNetX MNXR173023

122. 12-HPETE hydroxymutase, EC 1.11.1.9
   12(S)-HPETE <-> hepoxilin A3  (peroxisome)
   Genes: GPX7 or PRDX6 or GPX8 or GPX4 or GPX2 or GPX6 or GPX3 or GPX5 or GPX1
   Evidence: PMID 9837935, 3942774, 2377602, 10224163
   KEGG R07039; MetaNetX MNXR151893

123. glutathione transferase (GSH), EC 2.5.1.18
   GSH + hepoxilin A3 <-> hepoxilin A3-c  (peroxisome)
   Genes: MGST1 or GSTO2 or GSTP1 or MGST2 or GSTZ1 or GSTT2B or GSTM1 or GSTM5 or GSTM3 or MGST3 or PTGES or GSTO1 or HPGDS or GSTM4 or GSTA4 or GSTA3 or GSTA5 or GSTK1 or GSTM2 or GSTA1 or GSTA2
   Evidence: PMID 9755286

124. microsomal epoxide hydrolase (hepoxilin A3), EC 3.3.2.9, 3.3.2.10
   H2O + hepoxilin A3 <-> trioxilin A3  (peroxisome)
   Genes: EPHX2 or EPHX1
   Evidence: PMID 3942774
   Rhea 16665; MetaNetX MNXR152233

125. Unspecific Monooxygenase, EC 1.14.14.1
   arachidonate + FADH2 + O2 -> 11,12-EET + FAD + H2O  (endoplasmic reticulum)
   Genes: CYP3A43 or CYP2D6 or CYP3A5 or CYP2C18 or CYP2E1 or CYP2J2 or CYP1B1 or CYP2C9 or CYP2C8 or CYP1A1 or CYP1A2 or CYP4B1 or CYP3A4 or CYP3A7 or CYP2S1 or CYP4F11 or CYP4Z1 or CYP4F12 or CYP4F8 or CYP2B6 or CYP2F1 or CYP2A13 or CYP2A7 or CYP2A6
   Evidence: PMID 8651708
   MetaNetX MNXR103863

126. Leukotriene-B4 20-Monooxygenase, EC 1.14.14.94
   5(S)-HETE + H+ + NADPH + O2 -> 20-hydroxy-5S-HETE + H2O + NADP+  (endoplasmic reticulum)
   Genes: CYP4F22 or CYP4F2 or CYP4F3
   Evidence: PMID 1326548, 7929234
   MetaNetX MNXR143345

127. Arachidonate 5-Lipoxygenase, EC 1.13.11.34
   2 5(S)-HETE + O2 -> 2 5,15-DiHETE  (nucleus)
   Genes: ALOX5
   Evidence: PMID 1326548, 7929234
   MetaNetX MNXR143346

128. Carbonyl Reductase (NADPH), EC 1.1.1.184
   5(S)-HETE + NADP+ <-> 5-oxo-ETE + H+ + NADPH  (peroxisome)
   Genes: DHRS4
   Evidence: PMID 1326548, 7929234
   MetaNetX MNXR143347

129. Arachidonate 12-Lipoxygenase, EC 1.13.11.31
   2 5-oxo-ETE + O2 -> 2 5-oxo-12-HETE  (peroxisome)
   Evidence: PMID 1326548, 7929234
   MetaNetX MNXR103949

130. Carbonyl Reductase (NADPH), EC 1.1.1.184
   leukotriene B4 + NADP+ <-> 5-oxo-12-HETE + H+ + NADPH  (peroxisome)
   Genes: DHRS4
   Evidence: PMID 1326548, 7929234
   MetaNetX MNXR103916

131. Arachidonate 5-Lipoxygenase, EC 1.13.11.34
   2 12(S)-HETE + O2 -> 2 leukotriene B4  (nucleus)
   Genes: ALOX5
   Evidence: PMID 10224163, 2377602, 9837935
   MetaNetX MNXR103939

132. Glutathione Peroxidase, EC 1.11.1.9
   12(S)-HPETE <-> hepoxilin A3  (mitochondria)
   Genes: GPX4 or GPX1
   Evidence: PMID 10224163, 2377602, 3942774, 9837935
   MetaNetX MNXR151893

133. Glutathione Transferase, EC 2.5.1.18
   GSH + hepoxilin A3 <-> hepoxilin A3-c  (mitochondria)
   Genes: MGST1 or GSTZ1 or GSTK1
   Evidence: PMID 9755286

134. Glutathione Peroxidase, EC 1.11.1.9
   12(S)-HPETE <-> hepoxilin A3  (nucleus)
   Genes: GPX4
   Evidence: PMID 10224163, 2377602, 3942774, 9837935
   MetaNetX MNXR151893

135. Arachidonate 12-Lipoxygenase, EC 1.13.11.31
   2 5(S)-HETE + O2 -> 2 leukotriene B4  (nucleus)
   Evidence: PMID 1326548, 7929234
   MetaNetX MNXR143354

136. Arachidonate 12-Lipoxygenase, EC 1.13.11.31
   2 5(S)-HETE + O2 -> 2 leukotriene B4  (peroxisome)
   Evidence: PMID 1326548, 7929234
   MetaNetX MNXR143354

137. 15-oxoprostaglandin 13-reductase (15-oxo-PGE2), EC 1.3.1.48
   H+ + NADPH + 15-oxoprostaglandin E2 -> NADP+ + 13,14-dihydro-15-oxo-prostaglandin E2  (Golgi apparatus)
   Genes: PTGR3
   Rhea 11912; KEGG R04557; MetaNetX MNXR108965

138. 15-oxoprostaglandin 13-reductase (15-oxo-PGE2), EC 1.3.1.48
   H+ + NADPH + 15-oxoprostaglandin E2 -> NADP+ + 13,14-dihydro-15-oxo-prostaglandin E2  (nucleus)
   Genes: PTGR3
   Rhea 11912; KEGG R04557; MetaNetX MNXR108965

Genes: CYP3A43, CYP2D6, CYP3A5, CYP2C18, CYP2E1, CYP2J2, CYP1B1, CYP2C9, CYP2C8, CYP1A1, CYP1A2, CYP4B1, CYP2U1, CYP3A4, CYP3A7, CYP2C19, CYP2S1, CYP4F11, CYP4Z1, CYP4F12, CYP4F8, CYP2B6, CYP2F1, CYP2A13, CYP2A7, CYP2A6, CYP4A11, EPHX2, EPHX1, CYP4X1, ALOX5, GPX7, PRDX6, GPX8, GPX4, GPX2, GPX6, GPX3, GPX5, GPX1, ALOX12, CYP4F22, CYP4F2, CYP4F3, DHRS4, CBR1, CBR3, ALOX15, ALOX15B, PTGS2, PTGS1, MGST1, GSTO2, GSTP1, MGST2, GSTZ1, GSTT2B, GSTM1, GSTM5, GSTM3, MGST3, PTGES, GSTO1, HPGDS, GSTM4, GSTA4, GSTA3, GSTA5, GSTK1, GSTM2, GSTA1, GSTA2, ACAA1, HSD17B10, HADHA, ACOX3, ACOT7, ACOT8, ACOT2, ECHS1, SLC27A1, HSD17B4, BAAT, HADHB, HADH, SLC27A2, SLC27A3, AASDH, ACOX1, ACSF2, SLC27A4, ACAA2, ACSF3, ACOT4, ACOT1, AMACR, PTGR1, HSD17B12, TECRL, FAAH, PPT1, ACOT6, PPT2, EGFL8, PTGR3

Subsystem: Arachidonic acid metabolism